One subsystem of Fabibacter (bioasp/seed2lp), a genome-scale metabolic model of Roseivirga pacifica: 82 reactions and 70 genes.
The model file names no subsystems; reactions are grouped by the subsystem or pathway that their identifiers have in BiGG, VMH, KEGG or MetaCyc, so a group may be only a fragment of its pathway.

reaction | equation | compartment | EC | gene rule | PMID
3-hydroxycinnamate hydroxylase | 3-hydroxycinnamic acid + H+ + Nicotinamide adenine dinucleotide - reduced + O2 -> 2,3-dihydroxicinnamic acid + H2O + Nicotinamide adenine dinucleotide | cytosol | 1.14.13.127 | - | -
2,3-dihydroxycinnamate 1,2-dioxygenase | 2,3-dihydroxicinnamic acid + O2 -> H+ + 2-hydroxy-6-ketononatrienedioate | cytosol | 1.13.11.16 | - | -
2-hydroxy-6-ketononotrienedioate hydrolase | H2O + 2-hydroxy-6-ketononatrienedioate -> Fumarate + H+ + 2-Oxopent-4-enoate | cytosol | 3.7.1.14 | BMW98_RS04485 [WP_090257262_1] or WP_090260489.1 | -
2-oxopent-4-enoate hydratase | H2O + 2-Oxopent-4-enoate -> 4-Hydroxy-2-oxopentanoate | cytosol | 4.2.1.80 | - | -
4-hydroxy-2-oxopentanoate aldolase | 4-Hydroxy-2-oxopentanoate -> Acetaldehyde + Pyruvate | cytosol | 4.1.3.39 | WP_090259485.1 | -
Aldehyde dehydrogenase (acetaldehyde, NAD) | Acetaldehyde + H2O + Nicotinamide adenine dinucleotide -> Acetate + 2 H+ + Nicotinamide adenine dinucleotide - reduced | cytosol | 1.2.1.5 | BMW98_RS06050 [WP_090257617_1] or amaB [WP_090257741_1] or BMW98_RS11980 [WP_090258825_1] or BMW98_RS15350 [WP_090259523_1] | -
Aldehyde dehydrogenase (acetaldehyde, NADP) | Acetaldehyde + H2O + Nicotinamide adenine dinucleotide phosphate -> Acetate + 2 H+ + Nicotinamide adenine dinucleotide phosphate - reduced | cytosol | 1.2.1.5 | BMW98_RS15350 [WP_090259523_1] | -
Arabinose-5-phosphate isomerase | D-Ribulose 5-phosphate <-> D-Arabinose 5-phosphate | cytosol | 5.3.1.13 | BMW98_RS00935 [WP_090256516_1] | -
N-acetylmuramate 6-phosphate hydrolase | N-acetylmuramate 6-phosphate + H2O -> N-Acetyl-D-glucosamine 6-phosphate + D-Lactate | cytosol | 4.2.1.126 | murQ [WP_090256580_1] | -
N-acetylglucosamine-6-phosphate deacetylase | N-Acetyl-D-glucosamine 6-phosphate + H2O -> Acetate + D-Glucosamine 6-phosphate | cytosol | 3.5.1.25 | BMW98_RS06325 [WP_090257668_1] or BMW98_RS19750 [WP_090261158_1] | -
Glucosamine-6-phosphate deaminase | D-Glucosamine 6-phosphate + H2O -> D-Fructose 6-phosphate + Ammonium | cytosol | 3.5.99.6 | nagB [WP_090260193_1] | -
Mannose-6-phosphate isomerase | D-Mannose 6-phosphate <-> D-Fructose 6-phosphate | cytosol | 5.3.1.8 | BMW98_RS04760 [WP_090257346_1] or BMW98_RS04875 [WP_090257384_1] or BMW98_RS06690 [WP_090257736_1] | -
N-Acetylneuraminate lyase | N-Acetylneuraminate -> N-Acetyl-D-mannosamine + Pyruvate | cytosol | 4.1.3.3 | - | -
Alcohol dehydrogenase (methanol) | Methanol + Nicotinamide adenine dinucleotide <-> Formaldehyde + H+ + Nicotinamide adenine dinucleotide - reduced | cytosol | 1.1.1.244 | WP_090259451.1 | -
Alcohol dehydrogenase (glycerol) | D-Glyceraldehyde + H+ + Nicotinamide adenine dinucleotide - reduced <-> Glycerol + Nicotinamide adenine dinucleotide | cytosol | 1.1.1.72 | BMW98_RS01135 [WP_090256555_1] | -
Glycerol kinase | ATP + Glycerol -> ADP + Glycerol 3-phosphate + H+ | cytosol | 2.7.1.30 | glpK [WP_090261176_1] | -
Glycerol-3-phosphate dehydrogenase (NADP) | Glycerol 3-phosphate + Nicotinamide adenine dinucleotide phosphate <-> Dihydroxyacetone phosphate + H+ + Nicotinamide adenine dinucleotide phosphate - reduced | cytosol | 1.1.1.94 | WP_090261028.1 | -
Alkaline phosphatase | Dihydroxyacetone phosphate + H2O -> Dihydroxyacetone + Phosphate | cytosol | 3.1.3.2 | BMW98_RS10950 [WP_090258626_1] | -
Tagatose-bisphosphate aldolase | D-Tagatose 1,6-biphosphate <-> Dihydroxyacetone phosphate + Glyceraldehyde 3-phosphate | cytosol | 4.1.2.40 | - | -
Alcohol dehydrogenase (butanol) | Nicotinamide adenine dinucleotide + Butanol <-> Butanal + H+ + Nicotinamide adenine dinucleotide - reduced | cytosol | 1.1.1, 1.1.1.- | WP_090259451.1 | -
Aldehyde dehydrogenase (propanal, NADP) | H2O + Nicotinamide adenine dinucleotide phosphate + Propanal -> 2 H+ + Nicotinamide adenine dinucleotide phosphate - reduced + Propionate (n-C3:0) | cytosol | - | BMW98_RS15350 [WP_090259523_1] | -
Acetate-CoA ligase (ADP-forming) | ATP + Coenzyme A + Propionate (n-C3:0) -> ADP + Phosphate + Propanoyl-CoA | cytosol | 6.2.1.13 | acs [WP_090256836_1] | -
Propanoyl-CoA: succinate CoA-transferase | Propanoyl-CoA + Succinate -> Propionate (n-C3:0) + Succinyl-CoA | cytosol | 2.8.3.1 | - | -
Methylmalonyl-CoA mutase | Succinyl-CoA -> (S)-Methylmalonyl-CoA | cytosol | - | scpA [WP_090256573_1] | -
Methylmalonyl-CoA decarboxylase | H+ + (S)-Methylmalonyl-CoA -> CO2 + Propanoyl-CoA | cytosol | 4.1.1.9 | - | -
Methylmalonyl-CoA epimerase | (R)-Methylmalonyl-CoA <-> (S)-Methylmalonyl-CoA | cytosol | 5.1.99.1 | mce [WP_090256348_1] | -
Methylmalonyl-CoA mutase | Succinyl-CoA -> (R)-Methylmalonyl-CoA | cytosol | 5.4.99.2 | scpA [WP_090256573_1] | -
3-oxoacid CoA-transferase (Succinyl-CoA: 3-methylbutanoate) | Succinyl-CoA + 3-Methylbutanoic acid <-> Succinate + Isovaleryl-CoA | cytosol | - | - | -
4-methyl-2-oxopentaoate dehydrogenase (ferredoxin) | 4-Methyl-2-oxopentanoate + Coenzyme A + Ferredoxin (oxidized form 4:2) <-> CO2 + H+ + Isovaleryl-CoA + Ferredoxin (reduced form 4:2) | cytosol | - | - | -
3-methyl-2-oxopentanoate dehydrogenase (ferredoxin) | (S)-3-Methyl-2-oxopentanoate + Coenzyme A + Ferredoxin (oxidized form 4:2) <-> CO2 + H+ + 2-Methylbutanoyl-CoA + Ferredoxin (reduced form 4:2) | cytosol | - | - | -
Altronate hydrolase | D-Altronate -> 2-Dehydro-3-deoxy-D-gluconate + H2O | cytosol | 4.2.1.7 | BMW98_RS09650 [WP_090258378_1] | -
2-dehydro-3-deoxygluconokinase | 2-Dehydro-3-deoxy-D-gluconate + ATP -> 2-Dehydro-3-deoxy-D-gluconate 6-phosphate + ADP + H+ | cytosol | 2.7.1.45 | BMW98_RS00995 [WP_090256528_1] or BMW98_RS12480 [WP_090259457_1] | -
L-fucose isomerase | D Arabinose <-> D-Ribulose | cytosol | 5.3.1.3 | mutS [WP_090256970_1] | -
Arginine deiminase | L-Arginine + H2O -> L-Citrulline + Ammonium | cytosol | 3.5.3.6 | BMW98_RS08900 [WP_090258143_1] | -
3,5-cyclic-nucleotide phosphodiesterase | H2O + Cyclic diguanosine monophosphate -> H+ + 5-Phosphoguanylyl(3->5)guanosine | cytosol | - | BMW98_RS02205 [WP_090256754_1] or rny [WP_090257770_1] or BMW98_RS12060 [WP_090258839_1] or WP_090259305.1 or BMW98_RS17385 [WP_090260265_1] | -
Cytidine hydrolase | Cytidine + H2O -> Cytosine + D-Ribose | cytosol | 3.2.2.8 | - | -
Ribokinase | ATP + D-Ribose -> ADP + H+ + Alpha-D-Ribose 5-phosphate | cytosol | 2.7.1.15 | BMW98_RS09955 [WP_090258438_1] or BMW98_RS12480 [WP_090259457_1] | -
2,4-dihydroxyhept-2-ene-1,7-dioic acid aldolase | 2,4-Dihydroxyhept-2-enedioate -> Pyruvate + Succinic semialdehyde | cytosol | 4.1.2.52 | - | -
Deoxyribokinase | ATP + Deoxyribose -> 2-Deoxy-D-ribose 5-phosphate + ADP + H+ | cytosol | 2.7.1.15 | BMW98_RS09955 [WP_090258438_1] or BMW98_RS12480 [WP_090259457_1] | -
Deoxyribose-phosphate aldolase | 2-Deoxy-D-ribose 5-phosphate -> Acetaldehyde + Glyceraldehyde 3-phosphate | cytosol | 4.1.2.4 | deoC [WP_090257606_1] | -
D(-)-tartrate dehydratase | D-tartrate -> H2O + Oxaloacetate | cytosol | 4.2.1.81 | BMW98_RS15600 [WP_090259619_1] | -
A-galactosidase (melibiose) | H2O + Melibiose -> D-Galactose + D-Glucose | cytosol | 3.2.1.22 | BMW98_RS06350 [WP_090257673_1] | -
Galactokinase | ATP + D-Galactose <-> ADP + Alpha-D-Galactose 1-phosphate + H+ | cytosol | 2.7.1.6 | galK [WP_090257438_1] | -
UDPglucose--hexose-1-phosphate uridylyltransferase | Alpha-D-Galactose 1-phosphate + UDPglucose <-> D-Glucose 1-phosphate + UDPgalactose | cytosol | 2.7.7.12 | BMW98_RS05115 [WP_090257439_1] | -
Phosphoglucomutase | D-Glucose 1-phosphate <-> D-Glucose 6-phosphate | cytosol | 5.4.2.5 | gpmI [WP_090256830_1] or BMW98_RS04000 [WP_090257113_1] | -
UDPglucose 4-epimerase | UDPglucose <-> UDPgalactose | cytosol | 5.1.3.2 | BMW98_RS01075 [WP_090256543_1] or WP_090256604.1 or galE [WP_090257400_1] or BMW98_RS05035 [WP_090257425_1] or BMW98_RS18600 [WP_090260788_1] | -
Xylose isomerase | D-Glucose <-> D-Fructose | cytosol | 5.3.1.5 | xylA [WP_090256676_1] | -
Hexokinase (D-fructose:ATP) | ATP + D-Fructose -> ADP + D-Fructose 6-phosphate + H+ | cytosol | 2.7.1.4 | BMW98_RS04165 [WP_090257162_1] | -
Galactitol-1-phosphate dehydrogenase | Galactitol 1-phosphate + Nicotinamide adenine dinucleotide <-> H+ + Nicotinamide adenine dinucleotide - reduced + D-Tagatose 6-phosphate | cytosol | 1.1.1.251, 1.1.1. | - | -
Phosphofructokinase | ATP + D-Tagatose 6-phosphate -> ADP + H+ + D-Tagatose 1,6-biphosphate | cytosol | 2.7.1.56 | pfkA [WP_090258232_1] | -
Glycine transaminase | L-Glutamate + Glyoxylate -> 2-Oxoglutarate + Glycine | cytosol | 2.6.1.44 | BMW98_RS14815 [WP_090259356_1] | -
Gluconokinase | ATP + D-Gluconate -> 6-Phospho-D-gluconate + ADP + H+ | cytosol | 2.7.1.12 | WP_090259445.1 | -
Glucuronate isomerase (D-galacturonate) | D-Galacturonate <-> D-Tagaturonate | cytosol | 5.3.1.12 | - | -
Tagaturonate reductase | D-Altronate + Nicotinamide adenine dinucleotide <-> H+ + Nicotinamide adenine dinucleotide - reduced + D-Tagaturonate | cytosol | 1.1.1.58 | - | -
Hexokinase (D-mannose:ATP) | ATP + D-Mannose -> ADP + H+ + D-Mannose 6-phosphate | cytosol | 2.7.1.7 | BMW98_RS04165 [WP_090257162_1] | -
Phosphomannomutase | D-Mannose 1-phosphate <-> D-Mannose 6-phosphate | cytosol | 5.4.2.8 | glmM [WP_090256877_1] or BMW98_RS10910 [WP_090258620_1] | -
Hydroxypyruvate isomerase | Hydroxypyruvate <-> 2-Hydroxy-3-oxopropanoate | cytosol | 5.3.1.22 | BMW98_RS10420 [WP_090258524_1] | -
Tartronate semialdehyde reductase | 2-Hydroxy-3-oxopropanoate + H+ + Nicotinamide adenine dinucleotide - reduced <-> (R)-Glycerate + Nicotinamide adenine dinucleotide | cytosol | 1.1.1.60 | - | -
Hydroxypyruvate reductase (NADH) | H+ + Hydroxypyruvate + Nicotinamide adenine dinucleotide - reduced -> (R)-Glycerate + Nicotinamide adenine dinucleotide | cytosol | 1.1.1.81 | BMW98_RS10530 [WP_090258546_1] or BMW98_RS17565 [WP_090260331_1] | -
Hydroxypyruvate reductase (NADPH) | H+ + Hydroxypyruvate + Nicotinamide adenine dinucleotide phosphate - reduced -> (R)-Glycerate + Nicotinamide adenine dinucleotide phosphate | cytosol | 1.1.1.81 | BMW98_RS10530 [WP_090258546_1] | -
Ketoinositol reductase | Myo-Inositol + Nicotinamide adenine dinucleotide phosphate <-> H+ + Nicotinamide adenine dinucleotide phosphate - reduced + 2-Inosose | cytosol | - | BMW98_RS09965 [WP_090258440_1] or WP_090259014.1 | -
B-galactosidase | H2O + Lactose -> D-Galactose + D-Glucose | cytosol | 3.2.1.23 | WP_090259424.1 or galB [WP_090259431_1] | -
B-galactosidase | H2O + Lactose -> D-Galactose + D-Glucose | periplasm | 3.2.1.23 | WP_090259424.1 | -
Lactaldehyde dehydrogenase | H2O + L-Lactaldehyde + Nicotinamide adenine dinucleotide -> 2 H+ + L-Lactate + Nicotinamide adenine dinucleotide - reduced | cytosol | 1.2.1.22 | BMW98_RS15350 [WP_090259523_1] | -
Lacaldehyde reductase (S-propane-1,2-diol forming) | H+ + L-Lactaldehyde + Nicotinamide adenine dinucleotide - reduced <-> (S)-Propane-1,2-diol + Nicotinamide adenine dinucleotide | cytosol | 1.1.1.77 | BMW98_RS11980 [WP_090258825_1] | -
Maltodextrin glucosidase (maltoheptaose) | H2O + Maltoheptaose -> D-Glucose + Maltohexaose | cytosol | 3.2.1.20 | BMW98_RS06350 [WP_090257673_1] | -
Maltodextrin glucosidase (maltohexaose) | H2O + Maltohexaose -> D-Glucose + Maltopentaose | cytosol | 3.2.1.20 | BMW98_RS06350 [WP_090257673_1] | -
Maltodextrin glucosidase (maltopentaose) | H2O + Maltopentaose -> D-Glucose + Maltotetraose | cytosol | 3.2.1.74 | BMW98_RS06350 [WP_090257673_1] | -
Maltodextrin glucosidase (maltotetraose) | H2O + Maltotetraose -> D-Glucose + Maltotriose | cytosol | - | BMW98_RS06350 [WP_090257673_1] | -
Maltodextrin glucosidase (maltotriose) | H2O + Maltotriose -> D-Glucose + Maltose | cytosol | 3.2.1.20 | BMW98_RS06350 [WP_090257673_1] | -
Maltose trehalose isomerase | Trehalose <-> Maltose | cytosol | 5.4.99.16 | BMW98_RS14200 [WP_090259246_1] or BMW98_RS14205 [WP_090259247_1] | -
Ring 1,2-phenylacetyl-CoA epoxidase (NADPH) | H+ + Nicotinamide adenine dinucleotide phosphate - reduced + O2 + Phenylacetyl-CoA -> H2O + Nicotinamide adenine dinucleotide phosphate + Ring 1,2-epoxyphenylacetyl-CoA | cytosol | - | - | -
Ring 1,2-epoxyphenylacetyl-CoA isomerase (oxepin-CoA forming) | Ring 1,2-epoxyphenylacetyl-CoA <-> 2-oxepin-2(3H)-ylideneacetyl-CoA | cytosol | - | WP_090260583.1 | -
Oxepin-CoA hydrolase/ 3-oxo-5,6-dehydrosuberyl-CoA semialdehyde dehydrogenase (NADP+) | 2-oxepin-2(3H)-ylideneacetyl-CoA + 2 H2O + Nicotinamide adenine dinucleotide phosphate -> 3-oxo-5,6-dehydrosuberyl-CoA + 2 H+ + Nicotinamide adenine dinucleotide phosphate - reduced | cytosol | - | WP_090260778.1 | -
3-oxo-5,6-dehydrosuberyl-CoA thiolase | 3-oxo-5,6-dehydrosuberyl-CoA + Coenzyme A -> 2,3-dehydroadipyl-CoA + Acetyl-CoA | cytosol | 2.3.1.223 | pcaF [WP_090260581_1] and WP_090260583.1 | -
2,3-dehydroadipyl-CoA hydratase | 2,3-dehydroadipyl-CoA + H2O <-> (3S)-3-Hydroxyadipyl-CoA | cytosol | 4.2.1.17 | - | -
3-hydroxyadipyl-CoA dehydrogenase (NAD+) | (3S)-3-Hydroxyadipyl-CoA + Nicotinamide adenine dinucleotide <-> H+ + Nicotinamide adenine dinucleotide - reduced + 3-Oxoadipyl-CoA | cytosol | 1.1.1.35 | BMW98_RS05925 [WP_090257592_1] or WP_090258216.1 | -
Phosphoglycolate phosphatase | 2-Phosphoglycolate + H2O -> Glycolate + Phosphate | cytosol | 3.1.3.18 | WP_090260538.1 | -
Alpha,alpha-trehalase | H2O + Trehalose -> 2 D-Glucose | cytosol | 3.2.1.28 | treF [WP_090258098_1] | -
Alpha,alpha-trehalase (periplasm) | H2O + Trehalose -> 2 D-Glucose | periplasm | 3.2.1.28 | treF [WP_090258098_1] | -
Xylose isomerase | D-Xylose <-> D-Xylulose | cytosol | 5.3.1.5 | xylA [WP_090256676_1] | -
Xylulokinase | ATP + D-Xylulose -> ADP + H+ + D-Xylulose 5-phosphate | cytosol | 2.7.1.17 | BMW98_RS01780 [WP_090256677_1] | -

Subsystem: Alternate Carbon Metabolism